Glycine, serine and threonine metabolism in Bacillus thuringiensis subsp. finitimus (strain YBT-020)
Subsystem of Path2Models BMID000000141584, a genome-scale metabolic model of Bacillus thuringiensis subsp. finitimus (strain YBT-020). It holds 27 reactions and 46 genes.
The model assigns no subsystems; reactions are grouped by the KEGG pathway of their KEGG reaction, so a group may be only a fragment of its pathway. Arrows are two-way because the pipeline did not curate directions.

reaction | equation | compartment | EC | gene rule | PMID
MNXR861_i: ATP:L-aspartate 4-phosphotransferase | ATP + L-aspartate(1-) <=> 4-phosphonato-L-aspartic acid(2-) + ADP | intracellular | 2.7.2.4 | YBT020_09470 or YBT020_18625 | -
MNXR832_i: L-Aspartate-4-semialdehyde:NADP+ oxidoreductase (phosphorylating) | H(+) + 4-phosphonato-L-aspartic acid(2-) + NADPH <=> L-aspartate 4-semialdehyde + NADP(+) + phosphate | intracellular | 1.2.1.11 | YBT020_12320 or YBT020_18630 | -
MNXR3044_i: L-Homoserine:NAD+ oxidoreductase | H(+) + NADH(2-) + L-aspartate 4-semialdehyde <=> L-homoserine zwitterion + NAD(+) | intracellular | 1.1.1.3 | YBT020_10245 or YBT020_13015 or YBT020_26950 | -
MNXR3047_i: ATP:L-homoserine O-phosphotransferase | H(+) + O-phosphonato-L-homoserine(2-) + ADP <=> ATP + L-homoserine zwitterion | intracellular | 2.7.1.39 | YBT020_10255 | -
MNXR3045_i: L-homoserine:NADP+ oxidoreductase | H(+) + L-aspartate 4-semialdehyde + NADPH <=> L-homoserine zwitterion + NADP(+) | intracellular | 1.1.1.3 | YBT020_10245 or YBT020_13015 or YBT020_26950 | -
MNXR4184_i: 3-Phospho-D-glycerate:NAD+ 2-oxidoreductase | H(+) + NADH(2-) + 3-phospho-hydroxypyruvate <=> 3-phospho-D-glycerate + NAD(+) | intracellular | 1.1.1.95 | YBT020_16110 | -
MNXR4195_i: 2-Phospho-D-glycerate 2,3-phosphomutase | 3-phospho-D-glycerate <=> 2-phospho-D-glycerate | intracellular | 5.4.2.1, 5.4.2.4 | YBT020_09155 or YBT020_10605 or YBT020_10765 or YBT020_12590 or YBT020_17090 or YBT020_18345 or YBT020_24670 or YBT020_25360 | -
MNXR2756_i: ATP:(R)-glycerate 3-phosphotransferase | H(+) + 3-phospho-D-glycerate + ADP <=> D-glycerate + ATP | intracellular | 2.7.1.31 | YBT020_00755 | -
MNXR2572_i: dihydrolipoylprotein:NAD+ oxidoreductase | H(+) + NADH(2-) + lipoylprotein <=> dihydrolipoylprotein + NAD(+) | intracellular | 1.8.1.4 | YBT020_13840 or YBT020_19510 or YBT020_20510 | -
MNXR55550_i: S-aminomethyldihydrolipoylprotein:(6S)-tetrahydrofolate aminomethyltransferase (ammonia-forming) | NH4(+) + dihydrolipoylprotein + (6R)-5,10-methylenetetrahydrofolate <=> (6S)-5,6,7,8-tetrahydrofolate + S(8)-aminomethyldihydrolipoylprotein | intracellular | 2.1.2.10 | YBT020_20855 or YBT020_26505 | -
MNXR55549_i: glycine:lipoylprotein oxidoreductase (decarboxylating and acceptor-aminomethylating) | CO(2) + S(8)-aminomethyldihydrolipoylprotein <=> glycine + lipoylprotein | intracellular | 1.4.4.2 | YBT020_20845 or YBT020_20850 | -
MNXR5056_i: L-Allothreonine acetaldehyde-lyase | glycine + acetaldehyde <=> L-allothreonine zwitterion | intracellular | 4.1.2.48, 4.1.2.49, 4.1.2.5 | YBT020_25565 | -
MNXR4772_i: sarcosine:oxygen oxidoreductase (demethylating) | H2O + sarcosine + dioxygen <=> hydrogen peroxide + glycine + formaldehyde | intracellular | 1.5.3.1 | YBT020_14170 or YBT020_14185 or YBT020_14190 | -
MNXR59169_i: sarcosine:electron-transfer flavoprotein oxidoreductase (demethylating) | H2O + Electron-transferring flavoprotein + sarcosine <=> a reduced electron-transfer flavoprotein + glycine + formaldehyde | intracellular | 1.5.8.3 | YBT020_14170 or YBT020_14185 or YBT020_14190 | -
MNXR2619_i: 5,10-Methylenetetrahydrofolate:glycine hydroxymethyltransferase | (6R)-5,10-methylenetetrahydrofolate + H2O + glycine <=> L-serine + (6S)-5,6,7,8-tetrahydrofolate | intracellular | 2.1.2.1 | YBT020_26505 or YBT020_20855 | -
MNXR4812_i: L-serine ammonia-lyase | NH4(+) + pyruvate <=> L-serine | intracellular | 4.2.1.13, 4.3.1.15, 4.3.1.17, 4.3.1.19 | YBT020_20380 or YBT020_20385 or YBT020_09680 or YBT020_12495 | -
MNXR58187_i: CDP-diacylglycerol:L-serine 3-phosphatidyltransferase | H(+) + CMP + 3-sn-phosphatidyl-L-serine <=> a CDP-diacylglycerol + L-serine | intracellular | 2.7.8.8 | YBT020_05075 or YBT020_07730 | -
MNXR5139_i: L-serine hydro-lyase [adding 1-C-(indol-3-yl)glycerol 3-phosphate; L-tryptophan and glyceraldehyde-3-phosphate-forming] | H2O + D-glyceraldehyde 3-phosphate + L-tryptophan zwitterion <=> L-serine + (1S,2R)-1-C-(indol-3-yl)glycerol 3-phosphate(2-) | intracellular | 4.2.1.20 | YBT020_06865 or YBT020_06870 | -
MNXR5465_i: L-Serine:glyoxylate aminotransferase | L-serine + glyoxylate <=> glycine + 3-hydroxypyruvate | intracellular | 2.6.1.45 | YBT020_26505 | -
MNXR5055_i: L-threonine acetaldehyde-lyase (glycine-forming) | glycine + acetaldehyde <=> L-threonine zwitterion | intracellular | 4.1.2.48, 4.1.2.5 | YBT020_25565 | -
MNXR5058_i: L-threonine ammonia-lyase (2-oxobutanoate-forming) | NH4(+) + 2-oxobutanoate <=> L-threonine zwitterion | intracellular | 4.3.1.19 | YBT020_09680 or YBT020_12495 | -
MNXR5064_i: O-phospho-L-homoserine phosphate-lyase (adding water;L-threonine-forming) | O-phosphonato-L-homoserine(2-) + H2O <=> L-threonine zwitterion + phosphate | intracellular | 4.2.3.1, 4.2.99.2 | YBT020_10250 | -
MNXR2743_i: Acetyl-CoA:glycine C-acetyltransferase | H(+) + CoA + L-2-amino-3-oxobutanoate <=> acetyl-CoA(4-) + glycine | intracellular | 2.3.1.29, 2.3.1.37 | YBT020_03365 | -
MNXR32268_i: 3-Phosphoserine:2-oxoglutarate aminotransferase | 2-oxoglutarate + O-phospho-L-serine <=> 3-phospho-hydroxypyruvate + L-glutamate | intracellular | 2.6.1.52 | YBT020_16115 | -
MNXR4811_i: D-serine ammonia-lyase | NH4(+) + pyruvate <=> D-serine zwitterion | intracellular | 4.3.1.18 | YBT020_09295 | -
MNXR314_i: aminoacetone:oxygen oxidoreductase(deaminating) | NH4(+) + hydrogen peroxide + methylglyoxal <=> ammonioacetone + H2O + dioxygen | intracellular | 1.4.3.21, 1.4.3.4 | YBT020_09990 or YBT020_10535 | -
MNXR949_i: Trimethylaminoacetate:L-homosysteine S-methyltransferase | homocysteine zwitterion + betaine <=> N,N-dimethylglycine zwitterion + L-methionine zwitterion | intracellular | 2.1.1.5 | YBT020_19690 or YBT020_20960 or YBT020_20965 | -

Genes: YBT020_09155, YBT020_10605, YBT020_10765, YBT020_12590, YBT020_17090, YBT020_18345, YBT020_24670, YBT020_25360, YBT020_00755, YBT020_16110, YBT020_25565, YBT020_09470, YBT020_18625, YBT020_16115, YBT020_14170, YBT020_14185, YBT020_14190, YBT020_26505, YBT020_20855, YBT020_09680, YBT020_12495, YBT020_10250, YBT020_03365, YBT020_12320, YBT020_18630, YBT020_20380, YBT020_20385, YBT020_10255, YBT020_20845, YBT020_20850, YBT020_10245, YBT020_13015, YBT020_26950, YBT020_09295, YBT020_09990, YBT020_10535, YBT020_13840, YBT020_19510, YBT020_20510, YBT020_05075, YBT020_07730, YBT020_06865, YBT020_06870, YBT020_19690, YBT020_20960, YBT020_20965